Methane metabolism in Prevotellaceae bacterium UBA1633
Subsystem of 1952454.0 (lanl/friendlyNets), a genome-scale metabolic model of Prevotellaceae bacterium UBA1633. It holds 3 reactions and 4 genes.
The model file names no subsystems; reactions are grouped by the subsystem or pathway that their identifiers have in BiGG, VMH, KEGG or MetaCyc, so a group may be only a fragment of its pathway.

1. ATP:D-fructose-6-phosphate 1-phosphotransferase (rxn00545_c0), EC 2.7.1.11
   D-fructose-6-phosphate + ATP -> D-fructose-1,6-bisphosphate + ADP + H+  (cytosol)
   Genes: MCI7777373.1

2. D-Fructose-1,6-bisphosphate 1-phosphohydrolase (rxn00549_c0), EC 3.1.3.11
   H2O + D-fructose-1,6-bisphosphate -> Phosphate + D-fructose-6-phosphate  (cytosol)
   Genes: MCI7776867.1 or MCI7776895.1

3. D-fructose-1,6-bisphosphate D-glyceraldehyde-3-phosphate-lyase (glycerone-phosphate-forming) (rxn00786_c0), EC 4.1.2.13
   D-fructose-1,6-bisphosphate <-> Glycerone-phosphate + Glyceraldehyde3-phosphate  (cytosol)
   Genes: MCI7776956.1